One subsystem of output_orthofinder_from_IAI1 (PaulineGHG/aucomana), a genome-scale metabolic model of an organism or community that the file does not name: 6 reactions and 11 genes.

- acetyl-CoA + H2O + oxaloacetate -> citrate + CoA + H+ in the cytosol. 2-methylcitrate synthase, encoded by SF0577.
- citrate <-> cis-aconitate + H2O in the cytosol. aconitate hydratase 1, encoded by (SF1280) or (SF0115).
- cis-aconitate + H2O <-> D-threo-isocitrate in the cytosol. cis-aconitate hydratase, encoded by (SF1280) or (SF0115).
- D-threo-isocitrate + NADP+ <-> 2-oxoglutarate + CO2 + NADPH in the cytosol. isocitrate dehydrogenase, specific for NADP+; e14 prophage, encoded by SF1155.
- (S)-malate <-> H2O + fumarate in the cytosol. fumarate hydratase (fumarase C),aerobic Class II, encoded by (SF1635) or (SF4101) or (SF1634).
- a menaquinol + fumarate <-> a menaquinone + succinate in the cytosol. fumarate reductase (anaerobic), encoded by (SF4311) or (SF4312) or (SF4310) or (SF4309).

Subsystem: TCA cycle VI (Helicobacter)